Organism: Homo sapiens
Category: Metabolic

Reactions
1. NADH + Dihydroxyacetone phosphate + Hydrogen Ion => NAD + Glycerol 3-phosphate; enzyme: Glycerol-3-phosphate dehydrogenase [NAD(+)], cytoplasmic (GPD1)
2. Palmitoleyl-CoA + Glycerol 3-phosphate => Coenzyme A + LPA(16:1(9Z)/0:0); enzyme: Glycerol-3-phosphate acyltransferase 1, mitochondrial (GPAM)
3. LPA(16:1(9Z)/0:0) + Dihomo-gamma-Linolenoyl-CoA => Coenzyme A + PA(16:1(9Z)/20:3(8Z,11Z,14Z)); enzyme: 1-acyl-sn-glycerol-3-phosphate acyltransferase alpha (AGPAT1)
4. Water + PA(16:1(9Z)/20:3(8Z,11Z,14Z)) => Phosphate + DG(16:1(9Z)/20:3(8Z,11Z,14Z)/0:0); enzyme: Phosphatidate phosphatase LPIN1 (LPIN1)
5. Nervonoyl-CoA + DG(16:1(9Z)/20:3(8Z,11Z,14Z)/0:0) => Coenzyme A + TG(16:1(9Z)/20:3(8Z,11Z,14Z)/24:1(15Z)); enzyme: Diacylglycerol O-acyltransferase 1 (DGAT1)

Linked pathways
Glycolysis via Dihydroxyacetone phosphate

Proteins
Glycerol-3-phosphate acyltransferase 1, mitochondrial (GPAM, Q9HCL2); Glycerol-3-phosphate dehydrogenase [NAD(+)], cytoplasmic (GPD1, P21695); 1-acyl-sn-glycerol-3-phosphate acyltransferase alpha (AGPAT1, Q99943); Diacylglycerol O-acyltransferase 1 (DGAT1, O75907); Phosphatidate phosphatase LPIN1 (LPIN1, Q14693)

Metabolites
Coenzyme A; DG(16:1(9Z)/20:3(8Z,11Z,14Z)/0:0); Dihomo-gamma-Linolenoyl-CoA; Dihydroxyacetone phosphate; Glycerol 3-phosphate; Hydrogen Ion; LPA(16:1(9Z)/0:0); NAD; NADH; Nervonoyl-CoA; PA(16:1(9Z)/20:3(8Z,11Z,14Z)); Palmitoleyl-CoA; Phosphate; TG(16:1(9Z)/20:3(8Z,11Z,14Z)/24:1(15Z)); Water

Summary
A triglyceride (TG, triacylglycerol, TAG, or triacylglyceride) is an ester derived from glycerol and three fatty acids. Triglycerides are the main constituents of body fat in humans and other animals, as well as vegetable fat. They are also present in the blood to enable the bidirectional transference of adipose fat and blood glucose from the liver, and are a major component of human skin oils. (Wikipedia) De novo biosynthesis of triglycerides is also known as the phosphatidic acid pathway, and it is mainly associated with the liver and adipose tissue. All membrane-localized enzymes are coloured dark green in the image. First, dihydroxyacetone phosphate (or glycerone phosphate) from glycolysis is used by the cytosolic enzyme glycerol-3-phosphate dehydrogenase [NAD(+)] to synthesize sn-glycerol 3-phosphate. Second, the mitochondrial outer membrane enzyme glycerol-3-phosphate acyltransferase esterifies an acyl-group to the sn-1 position of sn-glycerol 3-phosphate to form 1-acyl-sn-glycerol 3-phosphate (lysophosphatidic acid or LPA). The next three steps are localized to the endoplasmic reticulum membrane. The enzyme 1-acyl-sn-glycerol-3-phosphate acyltransferase converts LPA into phosphatidic acid (1,2-diacyl-sn-glycerol 3-phosphate) by esterifying an acyl-group to the sn-2 position of the glycerol backbone. Next, magnesium-dependent phosphatidate phosphatase catalyzes the conversion of phosphatidic acid into diacylglycerol. Last, the enzyme diacylglycerol O-acyltransferase synthesizes triacylglycerol from diacylglycerol and a fatty acyl-CoA.

References
PMID 18238778, PMID 21873652, PMID 16214399, PMID 8944226, PMID 24549054, PMID 7772607, PMID 14702039, PMID 17974005

Pathway: De Novo Triacylglycerol Biosynthesis TG(16:1(9Z)/20:3(8Z,11Z,14Z)/24:1(15Z)) (SMP0032908, PW033808)